One subsystem of Campylobacter_jejuni_subsp._jejuni_NCTC_11168_SEED_model (yw595/SEED), a genome-scale metabolic model of Campylobacter jejuni subsp. jejuni NCTC 11168 = ATCC 700819: 3 reactions and 1 gene.

- H2O + NAD + L-Glutamate5-semialdehyde ⇌ NADH + L-Glutamate + 2 H+ in the cytosol. L-Glutamate 5-semialdehyde:NAD+ oxidoreductase (EC 1.5.1.12), encoded by peg.1418.
- FAD + trans-4-Hydroxy-L-proline ⇌ FADH2 + 3-Hydroxy-L-1-pyrroline-5-carboxylate in the cytosol. trans-4-Hydroxy-L-proline:NAD+ oxidoreductase (EC 1.5.1.12), encoded by peg.1418.
- FAD + L-Proline ⇌ FADH2 + 1-Pyrroline-5-carboxylate in the cytosol. Proline dehydrogenase (EC 1.5.99.8), encoded by peg.1418.

Subsystem: Proline, 4-hydroxyproline uptake and utilization